Metabolic pathways - Lepeophtheirus salmonis (salmon louse) (part 6 of 9)
KEGG pathway lsm01100
Organism: Lepeophtheirus salmonis (salmon louse) (Eukaryotes > Animals > other Arthropods > Crustaceans)
Genes are placed on KEGG's reference pathway by orthology. The organism may not use every step.

## Further reactions
* Mercaptopyruvate <=> L-Cysteine. L-Cysteine + 2-Oxoglutarate <=> Mercaptopyruvate + Glutamate (R00896, EC 2.6.1.1). Catalysed by aspartate aminotransferase, cytoplasmic: 121115312, 121118141; aspartate aminotransferase, mitochondrial: 121117424.
* Phosphoenolpyruvate <=> Pyruvate. Nucleoside triphosphate + Pyruvate <=> NDP + Phosphoenolpyruvate (R02320, EC 2.7.1.40). Catalysed by pyruvate kinase: 121113897, 121115090, 121129056.
* Oxaloacetate <=> L-Aspartate. L-Aspartate + H2O + Oxygen <=> Oxaloacetate + Ammonia + Hydrogen peroxide (R00357, EC 1.4.3.2). Catalysed by L-amino-acid oxidase: 121116906, 121116907.
* 2-Oxoglutarate <=> Succinyl-CoA. 2-Oxoglutarate + CoA + NAD+ <=> Succinyl-CoA + CO2 + NADH + H+ (R08549, EC 1.2.1.105). Catalysed by 2-oxoglutarate dehydrogenase E1 component: 121123663, 121127342; dihydrolipoyl dehydrogenase: 121121038; 2-oxoglutarate dehydrogenase E2 component (dihydrolipoamide succinyltransferase): 121121256.
* D-Glutamate <=> D-Glutamine. D-Glutamine + H2O <=> D-Glutamate + Ammonia (R01579, EC 3.5.1.2). Catalysed by glutaminase: 121116435, 121117333, 121117446, 121126800.
* Desmosterol <=> Cholesterol. Cholesterol + NADP+ <=> Desmosterol + H+ + NADPH (R01457, EC 1.3.1.72). Catalysed by Delta24-sterol reductase: 121126039, 121126078, 121126089, 121126183.
* 7-Dehydrodesmosterol <=> 7-Dehydrocholesterol. 7-Dehydrodesmosterol + NADPH + H+ <=> 7-Dehydrocholesterol + NADP+ (R07507, EC 1.3.1.72). Catalysed by Delta24-sterol reductase: 121126039, 121126078, 121126089, 121126183.
* Lathosterol <=> 5alpha-Cholesta-7,24-dien-3beta-ol. Lathosterol + NADP+ <=> 5alpha-Cholesta-7,24-dien-3beta-ol + NADPH + H+ (R05703, EC 1.3.1.72). Catalysed by Delta24-sterol reductase: 121126039, 121126078, 121126089, 121126183.
* 2-Methylpropanoyl-CoA <=> 2-Methylprop-2-enoyl-CoA. 2-Methylpropanoyl-CoA + Acceptor <=> 2-Methylprop-2-enoyl-CoA + Reduced acceptor (R02661, EC 1.3.8.1, 1.3.99.-). Catalysed by butyryl-CoA dehydrogenase: Arc42; isobutyryl-CoA dehydrogenase: 121122981.
* 2-Methylprop-2-enoyl-CoA <=> (S)-3-Hydroxyisobutyryl-CoA. 2-Methylprop-2-enoyl-CoA + H2O <=> (S)-3-Hydroxyisobutyryl-CoA (R04224, EC 4.2.1.17). Catalysed by enoyl-CoA hydratase: Echs1; enoyl-CoA hydratase / long-chain 3-hydroxyacyl-CoA dehydrogenase: 121122786.
* (S)-3-Hydroxyisobutyryl-CoA <=> (S)-3-Hydroxyisobutyrate. (S)-3-Hydroxyisobutyryl-CoA + H2O <=> CoA + (S)-3-Hydroxyisobutyrate (R05064, EC 3.1.2.4). Catalysed by 3-hydroxyisobutyryl-CoA hydrolase: Hibch, 121128297.
* (S)-3-Hydroxyisobutyrate <=> (S)-Methylmalonate semialdehyde. (S)-3-Hydroxyisobutyrate + NAD+ <=> (S)-Methylmalonate semialdehyde + NADH + H+ (R05066, EC 1.1.1.31). Catalysed by 3-hydroxyisobutyrate dehydrogenase: 121118026.
* (S)-Methylmalonate semialdehyde <=> Propanoyl-CoA. (S)-Methylmalonate semialdehyde + CoA + NAD+ <=> Propanoyl-CoA + CO2 + NADH + H+ (R00935, EC 1.2.1.27). Catalysed by malonate-semialdehyde dehydrogenase (acetylating) / methylmalonate-semialdehyde dehydrogenase: 121117335.
* (S)-Methylmalonate semialdehyde <=> Methylmalonate. (S)-Methylmalonate semialdehyde + NAD+ + H2O <=> Methylmalonate + NADH + H+ (R03869, EC 1.2.1.3). Catalysed by aldehyde dehydrogenase (NAD+): 121118107, 121125822, 121125953, 121125955, Aldh; aldehyde dehydrogenase family 9 member A1: 121116498; aldehyde dehydrogenase family 7 member A1: Aldh7A1.
* (S)-Methylmalonate semialdehyde <=> L-3-Aminoisobutanoate. L-3-Aminoisobutanoate + 2-Oxoglutarate <=> (S)-Methylmalonate semialdehyde + L-Glutamate (R04188, EC 2.6.1.22). Catalysed by 4-aminobutyrate aminotransferase / (S)-3-amino-2-methylpropionate transaminase: 121121564, Gabat.
* 2-Methylpropanoyl-CoA <=> [Dihydrolipoyllysine-residue (2-methylpropanoyl)transferase] S-(2-methylpropanoyl)dihydrolipoyllysine. 2-Methylpropanoyl-CoA + Enzyme N6-(dihydrolipoyl)lysine <=> CoA + [Dihydrolipoyllysine-residue (2-methylpropanoyl)transferase] S-(2-methylpropanoyl)dihydrolipoyllysine (R02662, EC 2.3.1.168). Catalysed by 2-oxoisovalerate dehydrogenase E2 component (dihydrolipoyl transacylase): Dbct.
* (9Z,12Z,15Z)-Octadecatrienoic acid <=> Phosphatidylcholine. Phosphatidylcholine + H2O <=> 1-Acyl-sn-glycero-3-phosphocholine + (9Z,12Z,15Z)-Octadecatrienoic acid (R07859, EC 3.1.1.4). Catalysed by secretory phospholipase A2: 121121967, 121125902, GXIVsPLA2 (121132572); cytosolic phospholipase A2: 121123077; calcium-independent phospholipase A2: 121114758.
* Phosphatidylcholine <=> Phosphatidate. Phosphatidylcholine + H2O <=> Phosphatidate + Choline (R01310, EC 3.1.4.4). Catalysed by phospholipase D1/2: 121118819, 121119381, 121120585, 121126506.
* Phosphatidylcholine <=> Phosphatidylserine. Phosphatidylcholine + L-Serine <=> Phosphatidylserine + Choline (R07377). Catalysed by phosphatidylserine synthase 1: 121117938.
* Phenylpyruvate <=> 2-Hydroxyphenylacetate. Phenylpyruvate + Oxygen <=> 2-Hydroxyphenylacetate + CO2 (R01372, EC 1.13.11.27). Catalysed by 4-hydroxyphenylpyruvate dioxygenase: Hpd.
* L-Phenylalanine <=> Phenylpyruvate. L-Phenylalanine + H2O + Oxygen <=> Phenylpyruvate + Ammonia + Hydrogen peroxide (R00689, EC 1.4.3.2). Catalysed by L-amino-acid oxidase: 121116906, 121116907.
* Phenylacetic acid <=> Phenylacetaldehyde. Phenylacetaldehyde + NAD+ + H2O <=> Phenylacetic acid + NADH + H+ (R02536, EC 1.2.1.5). Catalysed by aldehyde dehydrogenase (NAD(P)+): Aldh-III.
* Phenylacetic acid <=> Phenylacetaldehyde. Phenylacetaldehyde + NADP+ + H2O <=> Phenylacetic acid + NADPH + H+ (R02537, EC 1.2.1.5). Catalysed by aldehyde dehydrogenase (NAD(P)+): Aldh-III.
* 3-Fumarylpyruvate <=> Fumarate + Pyruvate. 3-Fumarylpyruvate + H2O <=> Fumarate + Pyruvate (R01085, EC 3.7.1.5). Catalysed by acylpyruvate hydrolase: 121124052.
* L-Phenylalanine <=> Phenethylamine. L-Phenylalanine <=> Phenethylamine + CO2 (R00699, EC 4.1.1.28, 4.1.1.53). Catalysed by aromatic-L-amino-acid/L-tryptophan decarboxylase: Ddc; phenylalanine decarboxylase: 121118260, 121121568.
* L-Phenylalanine <=> L-Tyrosine. Tetrahydrobiopterin + L-Phenylalanine + Oxygen <=> Dihydrobiopterin + L-Tyrosine + H2O (R01795, EC 1.14.16.1). Catalysed by phenylalanine-4-hydroxylase: Hn (121117443).
* 4-Hydroxyphenylacetaldehyde <=> 4-Hydroxyphenylacetate. 4-Hydroxyphenylacetaldehyde + NAD+ + H2O <=> 4-Hydroxyphenylacetate + NADH + H+ (R02695, EC 1.2.1.5). Catalysed by aldehyde dehydrogenase (NAD(P)+): Aldh-III.
* 4-Hydroxyphenylacetaldehyde <=> 4-Hydroxyphenylacetate. 4-Hydroxyphenylacetaldehyde + NADP+ + H2O <=> 4-Hydroxyphenylacetate + NADPH + H+ (R02697, EC 1.2.1.5). Catalysed by aldehyde dehydrogenase (NAD(P)+): Aldh-III.
* Caffeate <=> Caffeoyl-CoA. ATP + Caffeate + CoA <=> AMP + Diphosphate + Caffeoyl-CoA (R01943, EC 6.2.1.12). Catalysed by 4-coumarate--CoA ligase: 121113690, 121129190.
* Ferulate <=> Feruloyl-CoA. ATP + Ferulate + CoA <=> AMP + Diphosphate + Feruloyl-CoA (R02194, EC 6.2.1.12). Catalysed by 4-coumarate--CoA ligase: 121113690, 121129190.
* Sinapate <=> Sinapoyl-CoA. ATP + Sinapate + CoA <=> AMP + Diphosphate + Sinapoyl-CoA (R02221, EC 6.2.1.12). Catalysed by 4-coumarate--CoA ligase: 121113690, 121129190.
* 5-Hydroxyferulic acid <=> 5-Hydroxyferuloyl-CoA. 5-Hydroxyferulic acid + CoA + ATP <=> 5-Hydroxyferuloyl-CoA + AMP + Diphosphate (R06583, EC 6.2.1.12). Catalysed by 4-coumarate--CoA ligase: 121113690, 121129190.
* 4-Coumaryl alcohol <=> p-Hydroxyphenyl lignin (R04007, EC 1.11.1.7). Catalysed by peroxiredoxin 6: Prx6a (121116802).
* Coniferyl alcohol <=> Guaiacyl lignin (R02596, EC 1.11.1.7). Catalysed by peroxiredoxin 6: Prx6a.
* Sinapyl alcohol <=> Syringyl lignin (R03919, EC 1.11.1.7). Catalysed by peroxiredoxin 6: Prx6a.
* 2,3-Bisphospho-D-glycerate <=> 2-Phospho-D-glycerate. 2,3-Bisphospho-D-glycerate + H2O <=> 2-Phospho-D-glycerate + Orthophosphate (R09532, EC 3.1.3.80). Catalysed by multiple inositol-polyphosphate phosphatase / 2,3-bisphosphoglycerate 3-phosphatase: 121122830, 121123186.
* GMP <=> GDP. GDP + H2O <=> GMP + Orthophosphate (R00328, EC 3.6.1.5, 3.6.1.6). Catalysed by apyrase: 121122174; ectonucleoside triphosphate diphosphohydrolase 5/6: 121122701, 121125845; soluble calcium-activated nucleotidase 1: 121122824, 121122825, 121126596.
* GDP <=> GTP. GTP + H2O <=> GDP + Orthophosphate (R00335, EC 3.6.1.5). Catalysed by apyrase: 121122174.
* Guanosine 3'-diphosphate 5'-triphosphate <=> Guanosine 3',5'-bis(diphosphate). Guanosine 3'-diphosphate 5'-triphosphate + H2O <=> Guanosine 3',5'-bis(diphosphate) + Orthophosphate (R03409, EC 3.6.1.11). Catalysed by exopolyphosphatase: 121124442.
* GDP <=> GTP. GTP + Pyruvate <=> GDP + Phosphoenolpyruvate (R00430, EC 2.7.1.40). Catalysed by pyruvate kinase: 121113897, 121115090, 121129056.
* GTP <=> 3',5'-Cyclic GMP. GTP <=> 3',5'-Cyclic GMP + Diphosphate (R00434, EC 4.6.1.1, 4.6.1.2). Catalysed by guanylate cyclase, other: 121126828, 121128601, Gyc88E (121129806); adenylate cyclase 1: 121126640; adenylate cyclase 2: 121114334, 121122242; adenylate cyclase 8: 121118136; adenylate cyclase 9: Ac13E (121114776); atrial natriuretic peptide receptor 1: 121120605; atrial natriuretic peptide receptor 2: 121120413.
* 3',5'-Cyclic GMP <=> GMP. 3',5'-Cyclic GMP + H2O <=> GMP (R01234, EC 3.1.4.17, 3.1.4.35). Catalysed by retinal rod rhodopsin-sensitive cGMP 3',5'-cyclic phosphodiesterase subunit delta: PrBP (139905259); high affinity cGMP-specific 3',5'-cyclic phosphodiesterase 9: 121128929; cGMP-specific 3',5'-cyclic phosphodiesterase: Pde11 (121117326); cGMP-specific 3',5'-cyclic phosphodiesterase, invertebrate: Pde6 (121125172); cGMP-dependent 3',5'-cyclic phosphodiesterase: 121122608; cAMP and cAMP-inhibited cGMP 3',5'-cyclic phosphodiesterase 10: 121117081.
* Guanine <=> GMP. GMP + Diphosphate <=> Guanine + 5-Phospho-alpha-D-ribose 1-diphosphate (R01229, EC 2.4.2.8). Catalysed by hypoxanthine phosphoribosyltransferase: 121116992, 121121921.
* Xanthine <=> Xanthosine 5'-phosphate. Xanthosine 5'-phosphate + Diphosphate <=> Xanthine + 5-Phospho-alpha-D-ribose 1-diphosphate (R02142, EC 2.4.2.8). Catalysed by hypoxanthine phosphoribosyltransferase: 121116992, 121121921.
* Xanthosine 5'-phosphate <=> Xanthosine. Xanthosine 5'-phosphate + H2O <=> Xanthosine + Orthophosphate (R02719, EC 3.1.3.5). Catalysed by 5'-nucleotidase: 121117483, Nt5b; 5'-nucleotidase: 121114354, 121114361, 121114582, 121122401, 121124714, 121129831, 121130647.
* Xanthosine <=> Xanthine. Xanthosine + Orthophosphate <=> Xanthine + alpha-D-Ribose 1-phosphate (R02297, EC 2.4.2.1). Catalysed by purine-nucleoside phosphorylase: 121115027, 121121679.
* 1,7-Dimethylxanthine <=> 1,7-Dimethyluric acid. 1,7-Dimethylxanthine + Oxygen + H2O <=> 1,7-Dimethyluric acid + Hydrogen peroxide (R07977, EC 1.17.3.2). Catalysed by xanthine dehydrogenase/oxidase: 121122557, 121123168, 121124867, 121129430.
* Deoxyguanosine <=> dGMP. ATP + Deoxyguanosine <=> ADP + dGMP (R01967, EC 2.7.1.145). Catalysed by deoxynucleoside kinase: 121121677, 121122856.
* Deoxyguanosine <=> dGMP. dGMP + H2O <=> Deoxyguanosine + Orthophosphate (R01968, EC 3.1.3.5). Catalysed by 5'-nucleotidase: 121117483, Nt5b; 5'-nucleotidase: 121114354, 121114361, 121114582, 121122401, 121124714, 121129831, 121130647.
* Deoxyguanosine <=> Guanine. Deoxyguanosine + Orthophosphate <=> Guanine + 2-Deoxy-D-ribose 1-phosphate (R01969, EC 2.4.2.1). Catalysed by purine-nucleoside phosphorylase: 121115027, 121121679.
* Dihydrofolate <=> Folate. Dihydrofolate + NAD+ <=> Folate + NADH + H+ (R02235, EC 1.5.1.3). Catalysed by dihydrofolate reductase: Dhfr.
* Folate <=> Tetrahydrofolate. Tetrahydrofolate + 2 NAD+ <=> Folate + 2 NADH + 2 H+ (R00937, EC 1.5.1.3). Catalysed by dihydrofolate reductase: Dhfr.
* Tetrahydrofolate <=> 10-Formyltetrahydrofolate. 10-Formyltetrahydrofolate + NADP+ + H2O <=> Tetrahydrofolate + CO2 + NADPH + H+ (R00941, EC 1.5.1.6). Catalysed by formyltetrahydrofolate dehydrogenase: 121115688.
* Tetrahydrofolate <=> Folinic acid. Folinic acid + L-Glutamate <=> Tetrahydrofolate + N-Formyl-L-glutamate (R03189, EC 2.1.2.5). Catalysed by glutamate formiminotransferase / formiminotetrahydrofolate cyclodeaminase: 121124164.
* Folinic acid <=> 5,10-Methenyltetrahydrofolate. ATP + Folinic acid + H+ <=> ADP + Orthophosphate + 5,10-Methenyltetrahydrofolate (R02301, EC 6.3.3.2). Catalysed by 5-formyltetrahydrofolate cyclo-ligase: 121114014, Mthfs (121125866), 121132157, 121132324, 121132655.
* 5,10-Methenyltetrahydrofolate <=> 5-Formiminotetrahydrofolate. 5-Formiminotetrahydrofolate + H+ <=> 5,10-Methenyltetrahydrofolate + Ammonia (R02302, EC 4.3.1.4). Catalysed by glutamate formiminotransferase / formiminotetrahydrofolate cyclodeaminase: 121124164.
* Tetrahydrofolate <=> 10-Formyltetrahydrofolate. L-Methionyl-tRNA + 10-Formyltetrahydrofolate <=> Tetrahydrofolate + N-Formylmethionyl-tRNA (R03940, EC 2.1.2.9). Catalysed by methionyl-tRNA formyltransferase: 121131881.
* Folate <=> Tetrahydrofolate. Tetrahydrofolate + 2 NADP+ <=> Folate + 2 NADPH + 2 H+ (R00940, EC 1.5.1.3). Catalysed by dihydrofolate reductase: Dhfr.
* Dihydrofolate <=> Folate. Dihydrofolate + NADP+ <=> Folate + NADPH + H+ (R02236, EC 1.5.1.3). Catalysed by dihydrofolate reductase: Dhfr.
* L-Methionine <=> 4-Methylthio-2-oxobutanoic acid. L-Methionine + H2O + Oxygen <=> 4-Methylthio-2-oxobutanoic acid + Ammonia + Hydrogen peroxide (R00648, EC 1.4.3.2). Catalysed by L-amino-acid oxidase: 121116906, 121116907.
* ADP <=> AMP. ADP + H2O <=> AMP + Orthophosphate (R00122, EC 3.6.1.5). Catalysed by apyrase: 121122174.
* AMP <=> Adenosine. ATP + Adenosine <=> ADP + AMP (R00185, EC 2.7.1.20). Catalysed by adenosine kinase: Adk2 (121117869), 121124143.
* Adenosine <=> Adenine. Adenosine + Orthophosphate <=> Adenine + alpha-D-Ribose 1-phosphate (R01561, EC 2.4.2.1). Catalysed by purine-nucleoside phosphorylase: 121115027, 121121679.
* AMP <=> Adenine. AMP + Diphosphate <=> Adenine + 5-Phospho-alpha-D-ribose 1-diphosphate (R00190, EC 2.4.2.7). Catalysed by adenine phosphoribosyltransferase: Aprt (121119515).
* P1,P4-Bis(5'-adenosyl)tetraphosphate <=> ATP. P1,P4-Bis(5'-adenosyl)tetraphosphate + H2O <=> ATP + AMP (R00184, EC 3.6.1.17). Catalysed by bis(5'-nucleosidyl)-tetraphosphatase: Datp (121126411).
* ATP <=> 3',5'-Cyclic AMP. ATP <=> 3',5'-Cyclic AMP + Diphosphate (R00089, EC 4.6.1.1). Catalysed by adenylate cyclase 1: 121126640; adenylate cyclase 2: 121114334, 121122242; adenylate cyclase 8: 121118136; adenylate cyclase 9: Ac13E.
* 3',5'-Cyclic AMP <=> AMP. 3',5'-Cyclic AMP + H2O <=> AMP (R00191, EC 3.1.4.17, 3.1.4.53). Catalysed by cAMP-specific phosphodiesterase 4: 121114280, 121114281, 121114791; cGMP-dependent 3',5'-cyclic phosphodiesterase: 121122608; high affinity cAMP-specific and IBMX-insensitive 3',5'-cyclic phosphodiesterase 8: 121116740; cAMP and cAMP-inhibited cGMP 3',5'-cyclic phosphodiesterase 10: 121117081.
* dATP <=> dADP. dATP + Pyruvate <=> dADP + Phosphoenolpyruvate (R01138, EC 2.7.1.40). Catalysed by pyruvate kinase: 121113897, 121115090, 121129056.
* dADP <=> dAMP. ATP + dAMP <=> ADP + dADP (R01547, EC 2.7.4.3). Catalysed by adenylate kinase: Ak2, 121122397, 121123020, Ak1, 121129092; adenylate kinase: Ak6.
* dAMP <=> Deoxyadenosine. dAMP + H2O <=> Deoxyadenosine + Orthophosphate (R02088, EC 3.1.3.5). Catalysed by 5'-nucleotidase: 121117483, Nt5b; 5'-nucleotidase: 121114354, 121114361, 121114582, 121122401, 121124714, 121129831, 121130647.
* Deoxyadenosine <=> Deoxyinosine. Deoxyadenosine + H2O <=> Deoxyinosine + Ammonia (R02556, EC 3.5.4.4). Catalysed by adenosine deaminase: 121114710; adenosine deaminase CECR1: 121126208, 121126430.
* Deoxyadenosine <=> Adenine. Deoxyadenosine + Orthophosphate <=> Adenine + 2-Deoxy-D-ribose 1-phosphate (R02557, EC 2.4.2.1). Catalysed by purine-nucleoside phosphorylase: 121115027, 121121679.
* dAMP <=> Deoxyadenosine. ATP + Deoxyadenosine <=> ADP + dAMP (R02089, EC 2.7.1.145). Catalysed by deoxynucleoside kinase: 121121677, 121122856.
* Sulfite <=> Sulfate. Sulfite + Oxygen + H2O <=> Sulfate + Hydrogen peroxide (R00533, EC 1.8.3.1). Catalysed by sulfite oxidase: shop (121127540).
* Hydrogen sulfide <=> S-Sulfanylglutathione. Hydrogen sulfide + Glutathione + Quinone <=> S-Sulfanylglutathione + Hydroquinone (R11929, EC 1.8.5.8). Catalysed by eukaryotic sulfide quinone oxidoreductase: Sqor (121130402).
* S-Sulfanylglutathione <=> Sulfite. S-Sulfanylglutathione + Oxygen + H2O <=> Glutathione + Sulfite (R08678, EC 1.13.11.18). Catalysed by sulfur dioxygenase: 121129252.
* Cob(I)yrinate a,c diamide <=> Adenosyl cobyrinate a,c diamide. Cob(I)yrinate a,c diamide + ATP <=> Adenosyl cobyrinate a,c diamide + Triphosphate (R05220, EC 2.5.1.17). Catalysed by cob(I)alamin adenosyltransferase: 121115167.
* 1-(5'-Phosphoribosyl)-5-amino-4-imidazolecarboxamide <=> 5-Amino-4-imidazolecarboxyamide. 1-(5'-Phosphoribosyl)-5-amino-4-imidazolecarboxamide + Diphosphate <=> 5-Amino-4-imidazolecarboxyamide + 5-Phospho-alpha-D-ribose 1-diphosphate (R04378, EC 2.4.2.7). Catalysed by adenine phosphoribosyltransferase: Aprt.
* Hypoxanthine <=> Deoxyinosine. Deoxyinosine + Orthophosphate <=> Hypoxanthine + 2-Deoxy-D-ribose 1-phosphate (R02748, EC 2.4.2.1). Catalysed by purine-nucleoside phosphorylase: 121115027, 121121679.
* IMP <=> Hypoxanthine. IMP + Diphosphate <=> Hypoxanthine + 5-Phospho-alpha-D-ribose 1-diphosphate (R01132, EC 2.4.2.8). Catalysed by hypoxanthine phosphoribosyltransferase: 121116992, 121121921.
* IMP <=> GMP. IMP + Ammonia + NADP+ <=> GMP + NADPH + H+ (R01134, EC 1.7.1.7). Catalysed by GMP reductase: 121121742.
* Dimethylallyl diphosphate <=> tRNA containing 6-isopentenyladenosine. Dimethylallyl diphosphate + tRNA adenine <=> Diphosphate + tRNA containing 6-isopentenyladenosine (R01122, EC 2.5.1.75). Catalysed by tRNA dimethylallyltransferase: 121131918.
* 3-Methyl-2-oxobutanoic acid <=> [Dihydrolipoyllysine-residue (2-methylpropanoyl)transferase] S-(2-methylpropanoyl)dihydrolipoyllysine. 3-Methyl-2-oxobutanoic acid + Enzyme N6-(lipoyl)lysine <=> [Dihydrolipoyllysine-residue (2-methylpropanoyl)transferase] S-(2-methylpropanoyl)dihydrolipoyllysine + CO2 (R01701, EC 1.2.4.4). Catalysed by 2-oxoisovalerate dehydrogenase E1 component subunit alpha: BckdhA; 2-oxoisovalerate dehydrogenase E1 component subunit beta: BckdhB.
* 2-Oxobutanoate <=> 2-(alpha-Hydroxypropyl)thiamine diphosphate. 2-Oxobutanoate + Thiamin diphosphate <=> 2-(alpha-Hydroxypropyl)thiamine diphosphate + CO2 (R10996, EC 1.2.4.4). Catalysed by 2-oxoisovalerate dehydrogenase E1 component subunit alpha: BckdhA; 2-oxoisovalerate dehydrogenase E1 component subunit beta: BckdhB.
* 2-(alpha-Hydroxypropyl)thiamine diphosphate <=> Enzyme N6-(S-propyldihydrolipoyl)lysine. 2-(alpha-Hydroxypropyl)thiamine diphosphate + Enzyme N6-(lipoyl)lysine <=> Enzyme N6-(S-propyldihydrolipoyl)lysine + Thiamin diphosphate (R10997, EC 1.2.4.4). Catalysed by 2-oxoisovalerate dehydrogenase E1 component subunit alpha: BckdhA; 2-oxoisovalerate dehydrogenase E1 component subunit beta: BckdhB.
* (S)-3-Methyl-2-oxopentanoic acid <=> [Dihydrolipoyllysine-residue (2-methylpropanoyl)transferase] S-(2-methylbutanoyl)dihydrolipoyllysine. (S)-3-Methyl-2-oxopentanoic acid + Enzyme N6-(lipoyl)lysine <=> [Dihydrolipoyllysine-residue (2-methylpropanoyl)transferase] S-(2-methylbutanoyl)dihydrolipoyllysine + CO2 (R04225, EC 1.2.4.4). Catalysed by 2-oxoisovalerate dehydrogenase E1 component subunit alpha: BckdhA; 2-oxoisovalerate dehydrogenase E1 component subunit beta: BckdhB.
* (S)-2-Methylbutanoyl-CoA <=> [Dihydrolipoyllysine-residue (2-methylpropanoyl)transferase] S-(2-methylbutanoyl)dihydrolipoyllysine. (S)-2-Methylbutanoyl-CoA + Enzyme N6-(dihydrolipoyl)lysine <=> CoA + [Dihydrolipoyllysine-residue (2-methylpropanoyl)transferase] S-(2-methylbutanoyl)dihydrolipoyllysine (R03174, EC 2.3.1.168). Catalysed by 2-oxoisovalerate dehydrogenase E2 component (dihydrolipoyl transacylase): Dbct.
* D-Fructose <=> D-Fructose 6-phosphate. ATP + D-Fructose <=> ADP + D-Fructose 6-phosphate (R00760, EC 2.7.1.1). Catalysed by hexokinase: 121113812, 121116916, 121126865, 121132337.
* D-Fructose 1-phosphate <=> Glycerone phosphate. D-Fructose 1-phosphate <=> Glycerone phosphate + D-Glyceraldehyde (R02568, EC 4.1.2.13). Catalysed by fructose-bisphosphate aldolase, class I: 121113592; fructose-bisphosphate aldolase, class II: 121122444.
* alpha-D-Glucose <=> beta-D-Glucose (R01602, EC 5.1.3.3). Catalysed by aldose 1-epimerase: 121116466, 121120554, 121123200.
* beta-D-Glucose <=> beta-D-Glucose 6-phosphate. ATP + beta-D-Glucose <=> ADP + beta-D-Glucose 6-phosphate (R01600, EC 2.7.1.1). Catalysed by hexokinase: 121113812, 121116916, 121126865, 121132337.
* alpha-D-Glucose 6-phosphate <=> alpha-D-Glucose. alpha-D-Glucose 6-phosphate + H2O <=> alpha-D-Glucose + Orthophosphate (R01788, EC 3.1.3.9). Catalysed by glucose-6-phosphatase: 121131171.
* (Man)1 (Ser/Thr)1 <=> (GlcNAc)1 (Man)1 (Ser/Thr)1. UDP-N-acetyl-D-glucosamine + G13027 <=> UDP + G13026 (R07619, EC 2.4.1.-). Catalysed by beta-1,2-N-acetylglucosaminyltransferase: 121127580.
* CMP <=> Cytidine. CMP + H2O <=> Cytidine + Orthophosphate (R00511, EC 3.1.3.5, 3.1.3.91). Catalysed by 5'-nucleotidase: 121117483, Nt5b; 5'-nucleotidase: 121114354, 121114361, 121114582, 121122401, 121124714, 121129831, 121130647; 7-methylguanosine nucleotidase: 121116201, 121119013, 121131128.
* Cytidine <=> Uridine. Cytidine + H2O <=> Uridine + Ammonia (R01878, EC 3.5.4.5). Catalysed by cytidine deaminase: 121116588.
* Malonate <=> Malonyl-CoA. ATP + Malonate + CoA <=> AMP + Diphosphate + Malonyl-CoA (R12300, EC 6.2.1.76, 6.2.1.-). Catalysed by malonyl-CoA/methylmalonyl-CoA synthetase: 121114532, 121117950.
* Uracil <=> Pseudouridine 5'-phosphate. Uracil + D-Ribose 5-phosphate <=> Pseudouridine 5'-phosphate + H2O (R01055, EC 4.2.1.70). Catalysed by pseudouridylate synthase / pseudouridine kinase: 121115286.
* CMP <=> Cytidine. ATP + Cytidine <=> ADP + CMP (R00513, EC 2.7.1.48). Catalysed by uridine kinase: Uck (121122746), l(2)k01209 (121128223).
* CMP <=> Cytidine. UTP + Cytidine <=> UDP + CMP (R00516). Catalysed by uridine kinase: Uck, l(2)k01209.
* CMP <=> Cytidine. GTP + Cytidine <=> GDP + CMP (R00517, EC 2.7.1.48). Catalysed by uridine kinase: Uck, l(2)k01209.
* CMP <=> Cytidine. dATP + Cytidine <=> dADP + CMP (R01548). Catalysed by uridine kinase: Uck, l(2)k01209.
* CMP <=> Cytidine. dGTP + Cytidine <=> dGDP + CMP (R02091). Catalysed by uridine kinase: Uck, l(2)k01209.
* CMP <=> Cytidine. dCTP + Cytidine <=> dCDP + CMP (R02371). Catalysed by uridine kinase: Uck, l(2)k01209.
* CMP <=> Cytidine. dUTP + Cytidine <=> dUDP + CMP (R02372). Catalysed by uridine kinase: Uck, l(2)k01209.
* CTP <=> CDP. CTP + H2O <=> CDP + Orthophosphate (R00569, EC 3.6.1.5). Catalysed by apyrase: 121122174.
* CDP <=> CMP. ATP + CMP <=> ADP + CDP (R00512, EC 2.7.4.14). Catalysed by UMP-CMP kinase: 121116139, 121126109.
* CDP <=> CMP. CDP + H2O <=> CMP + Orthophosphate (R00514, EC 3.6.1.5). Catalysed by apyrase: 121122174.
* UTP <=> UDP. UTP + H2O <=> UDP + Orthophosphate (R00159, EC 3.6.1.5). Catalysed by apyrase: 121122174.
* dUDP <=> dUMP. ATP + dUMP <=> ADP + dUDP (R02098, EC 2.7.4.9). Catalysed by dTMP kinase: 121125815.
* L-Serine <=> L-Cysteine. L-Serine + Hydrogen sulfide <=> L-Cysteine + H2O (R00891, EC 4.2.1.22). Catalysed by cystathionine beta-synthase: 121118231.
* L-Serine <=> 5,10-Methylenetetrahydromethanopterin. L-Serine + 5,6,7,8-Tetrahydromethanopterin <=> 5,10-Methylenetetrahydromethanopterin + Glycine + H2O (R09099, EC 2.1.2.1). Catalysed by glycine hydroxymethyltransferase: 121121226, 121131735.
* UDP-N-acetyl-alpha-D-glucosamine <=> Chitin. UDP-N-acetyl-alpha-D-glucosamine + Chitin <=> UDP + Chitin (R02335, EC 2.4.1.16). Catalysed by chitin synthase: 121119602, kkv (121132328).
* Chitin <=> N-Acetyl-D-glucosamine. Chitin + H2O <=> N-Acetyl-D-glucosamine + Chitin (R01206, EC 3.2.1.14). Catalysed by chitinase: 121115631, 121119888, 121128212.
* Chitin <=> Chitobiose. Chitin + H2O <=> Chitobiose + Chitin (R02334, EC 3.2.1.14). Catalysed by chitinase: 121115631, 121119888, 121128212.
* Chitobiose <=> N-Acetyl-D-glucosamine. Chitobiose + H2O <=> 2 N-Acetyl-D-glucosamine (R00022, EC 3.2.1.52). Catalysed by hexosaminidase: 121113680, 121115786, 121124347.
* Heme <=> Cytochrome c. Cytochrome c <=> Apocytochrome c + Heme (R02480, EC 4.4.1.17). Catalysed by cytochrome c heme-lyase: Cchl (121120831).
* Heme <=> Heme O. Heme + H2O + trans,trans-Farnesyl diphosphate <=> Heme O + Diphosphate (R07411, EC 2.5.1.141). Catalysed by heme o synthase: Cox10 (121119196).
* Heme O <=> Heme A. Heme O + H2O + 2 Acceptor <=> Heme A + 2 Reduced acceptor (R07412, EC 1.17.99.9). Catalysed by heme a synthase: 121129011.
* L-Proline <=> Hydroxyproline. L-Proline + 2-Oxoglutarate + Oxygen <=> Hydroxyproline + Succinate + CO2 (R01252, EC 1.14.11.2). Catalysed by prolyl 4-hydroxylase: 121114082, 121115230, 121115764, 121122636, 121125908, PH4alphaEFB (121127402), 121127663, 121128261, 121128455, 121131814.
* Hydroxyproline <=> L-1-Pyrroline-3-hydroxy-5-carboxylate. Hydroxyproline + NAD+ <=> L-1-Pyrroline-3-hydroxy-5-carboxylate + NADH + H+ (R03291, EC 1.5.1.2). Catalysed by pyrroline-5-carboxylate reductase: 121115083, 121116544, 121129305.
* Hydroxyproline <=> L-1-Pyrroline-3-hydroxy-5-carboxylate. Hydroxyproline + NADP+ <=> L-1-Pyrroline-3-hydroxy-5-carboxylate + NADPH + H+ (R03293, EC 1.5.1.2). Catalysed by pyrroline-5-carboxylate reductase: 121115083, 121116544, 121129305.
* alpha-D-Ribose 1-phosphate <=> D-Ribose 5-phosphate (R01057, EC 5.4.2.2, 5.4.2.7). Catalysed by phosphoglucomutase: Pgm1; phosphoglucomutase / phosphopentomutase: Pgm2a.
* UMP <=> Uridine. UMP + H2O <=> Uridine + Orthophosphate (R00963, EC 3.1.3.5). Catalysed by 5'-nucleotidase: 121117483, Nt5b; 5'-nucleotidase: 121114354, 121114361, 121114582, 121122401, 121124714, 121129831, 121130647.
* UMP <=> Uracil. UMP + Diphosphate <=> Uracil + 5-Phospho-alpha-D-ribose 1-diphosphate (R00966, EC 2.4.2.9). Catalysed by uracil phosphoribosyltransferase: 121116913.
* UMP <=> Uridine. UTP + Uridine <=> UDP + UMP (R00967). Catalysed by uridine kinase: Uck, l(2)k01209.
* UMP <=> Uridine. GTP + Uridine <=> GDP + UMP (R00968, EC 2.7.1.48). Catalysed by uridine kinase: Uck, l(2)k01209.
* UMP <=> Uridine. ITP + Uridine <=> IDP + UMP (R00970). Catalysed by uridine kinase: Uck, l(2)k01209.
* UMP <=> Uridine. dGTP + Uridine <=> dGDP + UMP (R01880). Catalysed by uridine kinase: Uck, l(2)k01209.
* UMP <=> Uridine. dTTP + Uridine <=> dTDP + UMP (R02097). Catalysed by uridine kinase: Uck, l(2)k01209.
* UMP <=> Uridine. dCTP + Uridine <=> dCDP + UMP (R02327). Catalysed by uridine kinase: Uck, l(2)k01209.
* UMP <=> Uridine. dUTP + Uridine <=> dUDP + UMP (R02332). Catalysed by uridine kinase: Uck, l(2)k01209.
* Riboflavin <=> FMN. FMN + H2O <=> Riboflavin + Orthophosphate (R00548, EC 3.1.3.2). Catalysed by lysosomal acid phosphatase: 121122116.
* Thiamin diphosphate <=> Thiamin triphosphate. Thiamin triphosphate + H2O <=> Thiamin diphosphate + Orthophosphate (R00618, EC 3.6.1.28). Catalysed by thiamine-triphosphatase: 121117421.
* Thiamin diphosphate <=> Thiamin triphosphate. Thiamin diphosphate + ADP <=> Thiamin triphosphate + AMP (R11319, EC 2.7.4.3). Catalysed by adenylate kinase: Ak2, 121122397, 121123020, Ak1, 121129092.
* 1-Phosphatidyl-D-myo-inositol <=> Inositol 1-phosphate. 1-Phosphatidyl-D-myo-inositol + H2O <=> Inositol 1-phosphate + 1,2-Diacyl-sn-glycerol (R03332, EC 3.1.4.11). Catalysed by phosphatidylinositol phospholipase C, gamma-1: sl; phosphatidylinositol phospholipase C, delta: 121116070; phosphatidylinositol phospholipase C, beta: 121113662, 121116655, 121129044, 121130151.
* Inositol 1-phosphate <=> myo-Inositol. Inositol 1-phosphate + H2O <=> myo-Inositol + Orthophosphate (R01185, EC 3.1.3.25). Catalysed by myo-inositol-1(or 4)-monophosphatase: 121119963, 121128126.
* myo-Inositol + CDP-diacylglycerol <=> 1-Phosphatidyl-D-myo-inositol. CDP-diacylglycerol + myo-Inositol <=> CMP + 1-Phosphatidyl-D-myo-inositol (R01802, EC 2.7.8.11). Catalysed by CDP-diacylglycerol--inositol 3-phosphatidyltransferase: 121119940, 121119941, 121129780, 121131240, 121131241.
